One subsystem of AGORA2 Escherichia coli DEC6E, a genome-scale metabolic model of Escherichia coli DEC6E, version 2.01: 5 reactions and 6 genes.

- ATP + proton + Propionate => Propinol adenylate + Diphosphate in the cytosol. Propanoate:CoA ligase (AMP-forming) irreversible, encoded by WP_000078239.1 or BB92_RS02045.
- Propinol adenylate + Coenzyme A <=> AMP + proton + Propanoyl-CoA in the cytosol. Propinol Adenylate:Coa Ligase (AMP-Forming) Ec:6.2.1.17 Ec:6.2.1.1, encoded by WP_000078239.1 or BB92_RS02045. MetaNetX MNXR5630.
- ATP + D-glycerate => 3-Phospho-D-glycerate + ADP + proton in the cytosol. ATP:(R)-Glycerate 3-Phosphotransferase Ec:2.7.1.31, encoded by WP_000789751.1 or BB92_RS10270 or BB92_RS14270. MetaNetX MNXR2756.
- Isocitrate + Nicotinamide adenine dinucleotide phosphate <=> oxalatosuccinate(3-) + proton + Nicotinamide adenine dinucleotide phosphate - reduced in the cytosol. Isocitrate:NADP+ Oxidoreductase (Decarboxylating) Ec:1.1.1.42, encoded by BB92_RS16980. KEGG R01899; MetaNetX MNXR105340.
- oxalatosuccinate(3-) + proton => 2-Oxoglutarate + Carbon dioxide in the cytosol. Oxalosuccinate:NADP+ Oxidoreductase (Decarboxylating) Ec:1.1.1.42, encoded by BB92_RS16980. KEGG R00268; MetaNetX MNXR105305.

Subsystem: Unassigned